Cardiolipin Biosynthesis CL(20:5(5Z,8Z,11Z,14Z,17Z)/20:2(11Z,14Z)/22:5(4Z,7Z,10Z,13Z,16Z)/22:5(4Z,7Z,10Z,13Z,16Z)) (SMP0330296)

Organism: Mus musculus
Category: Metabolite Pathway / Metabolic

Reactions among these elements:
1. Dihydroxyacetone phosphate + NADH => Glycerol 3-phosphate + NAD; catalyst: Glycerol-3-phosphate dehydrogenase [NAD(+)], cytoplasmic (Gpd1)
2. Eicosapentaenoyl-CoA + Glycerol 3-phosphate => Coenzyme A + LysoPA(20:5(5Z,8Z,11Z,14Z,17Z)/0:0); catalyst: Glycerol-3-phosphate acyltransferase (Gpam)

Proteins:
Glycerol-3-phosphate dehydrogenase [NAD(+)], cytoplasmic (Gpd1, P13707); Glycerol-3-phosphate dehydrogenase [NAD(+)], cytoplasmic (Gpd1, Q5DTS5); 1-Acyl-sn-glycerol-3-phosphate acyltransferase epsilon (Agpat5, Q9D1E8); 1-acyl-sn-glycerol-3-phosphate acyltransferase epsilon (Agpat5, Q8CGN6); Phosphatidate cytidylyltransferase 2 (Cds2, Q99L43); Phosphatidate cytidylyltransferase 2 (Cds2, Q6NSU1); CDP-diacylglycerol--glycerol-3-phosphate 3-phosphatidyltransferase, mitochondrial (Pgs1, Q8BHF7); CDP-diacylglycerol--glycerol-3-phosphate 3-phosphatidyltransferase, mitochondrial (Pgs1, Q8R4R7); Phosphatidylglycerophosphatase and protein-tyrosine phosphatase 1 (Ptpmt1, Q66GT5); Phosphatidylglycerophosphatase and protein-tyrosine phosphatase 1 (Ptpmt1, Q9D622); Glycerol-3-phosphate acyltransferase; Cardiolipin synthase

Genes in the diagram:
Gpam, Crls1

Metabolites:
CDP-DG(22:5(4Z,7Z,10Z,13Z,16Z)/22:5(4Z,7Z,10Z,13Z,16Z)); Coenzyme A; Cytidine monophosphate; Cytidine triphosphate; Dihydroxyacetone phosphate; Eicosadienoyl-CoA; Eicosapentaenoyl-CoA; Glycerol 3-phosphate; Hydrogen Ion; LysoPA(20:5(5Z,8Z,11Z,14Z,17Z)/0:0); NAD; NADH; PA(20:5(5Z,8Z,11Z,14Z,17Z)/20:2(11Z,14Z)); PG(16:0/16:0); Phosphate; Pyrophosphate; Water

Summary:
Cardiolipin (CL) is an important component of the inner mitochondrial membrane where it constitutes about 20% of the total lipid composition. It is essential for the optimal function of numerous enzymes that are involved in mitochondrial energy metabolism (Wikipedia). Cardiolipin biosynthesis occurs mainly in the mitochondria, but there also exists an alternative synthesis route for CDP-diacylglycerol that takes place in the endoplasmic reticulum. This second route may supplement this pathway. All membrane-localized enzymes are coloured dark green in the image. First, dihydroxyacetone phosphate (or glycerone phosphate) from glycolysis is used by the cytosolic enzyme glycerol-3-phosphate dehydrogenase [NAD(+)] to synthesize sn-glycerol 3-phosphate. Second, the mitochondrial outer membrane enzyme glycerol-3-phosphate acyltransferase esterifies an acyl-group to the sn-1 position of sn-glycerol 3-phosphate to form 1-acyl-sn-glycerol 3-phosphate (lysophosphatidic acid or LPA). Third, the enzyme 1-acyl-sn-glycerol-3-phosphate acyltransferase converts LPA into phosphatidic acid (PA or 1,2-diacyl-sn-glycerol 3-phosphate) by esterifying an acyl-group to the sn-2 position of the glycerol backbone. PA is then transferred to the inner mitochondrial membrane to continue cardiolipin synthesis. Fourth, magnesium-dependent phosphatidate cytidylyltransferase catalyzes the conversion of PA into CDP-diacylglycerol. Fifth, CDP-diacylglycerol--glycerol-3-phosphate 3-phosphatidyltransferase synthesizes phosphatidylglycerophosphate (PGP). Sixth, phosphatidylglycerophosphatase and protein-tyrosine phosphatase dephosphorylates PGP to form phosphatidylglycerol (PG). Last, cardiolipin synthase catalyzes the synthesis of cardiolipin by transferring a phosphatidyl group from a second CDP-diacylglycerol to PG. It requires a divalent metal cation cofactor.

References:
PMID 3027100, PMID 3755721, PMID 3015943, PMID 1721057, PMID 16682971, PMID 16141072